NT5032 (franciscozorrilla/melanie_screen_GEMs), a genome-scale metabolic model of an organism or community that the file does not name: subsystems with one or two reactions
The model file names no subsystems; reactions are grouped by the subsystem or pathway that their identifiers have in BiGG, VMH, KEGG or MetaCyc, so a group may be only a fragment of its pathway.

- CoA + 3-Oxoadipyl-CoA => Acetyl-CoA + Succinyl-CoA in the cytosol. 3-oxoadipyl-CoA thiolase (EC 2.3.1.174), encoded by NZ_CP075979_1_2381.
Subsystem: Benzoate degradation

- 2 H2O + Alpha-L-Arabinan (3 subunits) => 3 L-Arabinose in the extracellular space. Alpha-N-arabinofuranosidase, encoded by NZ_CP075979_1_472.
- ATP + D-Ribulose => ADP + H+ + D-Ribulose 5-phosphate in the cytosol. RBK Dr (EC 2.7.1.16, 2.7.1.47), no gene assigned.
Subsystem: Pentose and glucuronate interconversions

- Acyl carrier protein + H2O => Apoprotein + H+ + Pantetheine 4'-phosphate in the cytosol. [acyl-carrier-protein] phosphodiesterase (EC 3.1.4.14), encoded by NZ_CP075979_1_812.
Subsystem: Vitamins & Cofactor Biosynthesis

- ATP + CoA + Propionate (n-C3:0) => AMP + Propanoyl-CoA + Diphosphate in the cytosol. Acetyl-CoA synthase (propionate) (EC 6.2.1.17), no gene assigned.
- ATP + Bicarbonate + Propanoyl-CoA => ADP + H+ + (S)-Methylmalonyl-CoA + Phosphate in the cytosol. Propionyl-CoA carboxylase (EC 6.4.1.3), no gene assigned.
Subsystem: Propanoate metabolism

- 5-amino-1-(5-phospho-D-ribosyl)imidazole + CO2 <=> 5-amino-1-(5-phospho-D-ribosyl)imidazole-4-carboxylate + H+ in the cytosol. Phosphoribosylaminoimidazole carboxylase (EC 4.1.1.21), encoded by NZ_CP075979_1_692.
Subsystem: IMP Biosynthesis

- H+ + NADH + Propanal <=> NAD+ + 1-Propanol in the cytosol. Alcohol dehydrogenase Propanal (EC 1.1.1.202), encoded by NZ_CP075979_1_546.
- CoA + NAD+ + Propanal <=> H+ + NADH + Propanoyl-CoA in the cytosol. Methylmalonate-semialdehyde dehydrogenase (propanol) (EC 1.2.1.87), no gene assigned.
Subsystem: 1 2 Propanediol Catabolism

- H2O + NAD+ + Indole 3 acetaldehyde => 2 H+ + NADH + Indole 3 acetate in the cytosol. Aldehyde dehydrogenase (indole-3-acetaldehyde, NAD) (EC 1.2.1.3), encoded by NZ_CP075979_1_2492.
- 2-Oxoglutarate + L-Tryptophan <=> L-Glutamate + Indolepyruvate in the cytosol. Tryptophan transaminase (EC 2.6.1.27), encoded by NZ_CP075979_1_385 or NZ_CP075979_1_721.
Subsystem: Tryptophan metabolism

- 499 H2O + Starch n=1200 repeat units (300 repeat units amylose, 900 repeat units amylopectin, corresponds to potatoe starch) => 100 D-Glucose + 100 Maltose + 300 Maltotriose in the extracellular space. Starch hydrolysis by alpha-1,4-amylase and alpha-1,6 pullulanase, encoded by NZ_CP075979_1_1029.
- 399 H2O + Pullulan (n=1200 repeat units, alpha-1,4 and alph-1,6 bounds) => 400 Maltotriose in the extracellular space. Pullulane hydrolysis by alpha-1,6 pullulanase and ?, encoded by NZ_CP075979_1_1029.
Subsystem: Starch metabolism

- Beta-Alanine + Pyruvate <=> L-Alanine + Malonate semialdehyde in the cytosol. B alanine pyruvate aminotransferase (EC 2.6.1.18), no gene assigned.
Subsystem: beta-Alanine metabolism

- Ornithine [cytosol] + L-Arginine [extracellular space] <=> L-Arginine [cytosol] + Ornithine [extracellular space]. Arginine/ornithine antiporter, encoded by NZ_CP075979_1_196 or NZ_CP075979_1_406.
Subsystem: ARG transport

- L-Aspartate + H+ => L-Alanine + CO2 in the cytosol. Aspartate 4-decarboxylase (EC 4.1.1.12), encoded by NZ_CP075979_1_1186.
- Pyruvate + L-Serine <=> L-Alanine + Hydroxypyruvate in the cytosol. Serine-pyruvate aminotransferase (EC 2.6.1.51), encoded by NZ_CP075979_1_865.
Subsystem: Alanine, aspartate and glutamate metabolism

- Betaine aldehyde + H2O + NAD+ => Glycine betaine + 2 H+ + NADH in the cytosol. Betaine-aldehyde dehydrogenase (EC 1.2.1.8), no gene assigned.
Subsystem: Glycine, serine and threonine metabolism

- Betaine aldehyde + H2O + NADP+ => Glycine betaine + 2 H+ + NADPH in the cytosol. Betaine-aldehyde dehydrogenase (EC 1.2.1.8), no gene assigned.
- H2O + Choline sulfate => Choline + H+ + Sulfate in the cytosol. CHOLINE-SULFATASE-RXN (EC 3.1.6.6), encoded by NZ_CP075979_1_256.
Subsystem: Alternate Carbon and Nitrogen source, Amines and Polyamines Metabolism

- H2O + 0.02 CDPdiacylglycerol (Saureus) => CMP + 2 H+ + 0.02 Phosphatidate (Saureus) in the cytosol. CDP-Diacylglycerol pyrophostatase (Saureus), no gene assigned.
- CTP + H+ + 0.02 Phosphatidate (Saureus) <=> Diphosphate + 0.02 CDPdiacylglycerol (Saureus) in the cytosol. CDP-Diacylglycerol synthetase (Saureus), encoded by NZ_CP075979_1_1876.
Subsystem: Lipid & Cell Wall Metabolism

- 2 H2O + Cellulose (n=6 repeating units) => 3 Cellobiose in the cytosol. Celluase, no gene assigned.
Subsystem: Cellulose Metabolism

- Choline + NAD+ => Betaine aldehyde + H+ + NADH in the cytosol. Choline dehydrogenase (EC 1.1.1.1), encoded by NZ_CP075979_1_462.
Subsystem: Other Amino Acid Metabolism

- Choline + FAD => Betaine aldehyde + FADH2 in the cytosol. Choline dehydrogenase  FAD dependent (EC 1.1.99.1), encoded by NZ_CP075979_1_870.
Subsystem: Other function

- CMP + CTP <=> 2 CDP in the cytosol. Adenylate kinase, no gene assigned.
- ATP + H+ + Sulfate => Adenosine 5'-phosphosulfate + Diphosphate in the cytosol. Sulfate adenylyltransferase (EC 2.7.7.4), encoded by NZ_CP075979_1_2225.
Subsystem: Nucleotides

- 2 H2O + Cyanophycin (multi-Larginyl-poli [L--aspartic acid]) polimer (n+2) => L-Arginine + L-Aspartate + Cyanophycin (multi-Larginyl-poli [L--aspartic acid]) polimer (n) in the cytosol. Cyanophycinase, encoded by NZ_CP075979_1_2400.
- L-Arginine + L-Aspartate + 2 ATP + Cyanophycin (multi-Larginyl-poli [L--aspartic acid]) polimer (n) => 2 ADP + 2 H+ + 2 Phosphate + Cyanophycin (multi-Larginyl-poli [L--aspartic acid]) polimer (n+2) in the cytosol. Cyanophycin sinthetase, encoded by NZ_CP075979_1_2399.
Subsystem: cyanophycin metabolism

- Dihydroneopterin => Glycolaldehyde + 2 Amino 4 hydroxy 6 hydroxymethyl 7 8 dihydropteridine in the cytosol. Dihydroneopterin aldolase, encoded by NZ_CP075979_1_1205.
- 4-Aminobenzoate + 2 Amino 4 hydroxy 6 hydroxymethyl 7 8 dihydropteridine => Dihydropteroate + H2O in the cytosol. Dihydropteroate synthase, encoded by NZ_CP075979_1_1204.
Subsystem: Folate biosynthesis

- ATP + CoA + Octadecanoate (n-C18:0) => AMP + Diphosphate + Stearoyl-CoA (n-C18:0CoA) in the cytosol. Fatty acid  CoA ligase  octadecanoate (EC 6.2.1.3), no gene assigned.
Subsystem: Fatty acid activation

- Formate + NAD+ => CO2 + NADH in the cytosol. Formate dehydrogenase (EC 1.2.1.2), encoded by NZ_CP075979_1_1710.
Subsystem: Methane metabolism

- Iron(II) mycobactin T <=> Fe2+ + Mycobactin T in the cytosol. FETRANS, no gene assigned.
Subsystem: Redox Metabolism

- 2 Flavodoxin semi oxidized + NADPH => 2 Flavodoxin reduced + H+ + NADP+ in the cytosol. Flavodoxin reductase (NADPH), no gene assigned.
Subsystem: Iron uptake and metabolism

- 3 H2O + Galactomannan(n=4 repeat units mannose, alpha-1,4 man) => D-Galactose + 3 D-Mannose in the cytosol. Hydrolysis of galactomannan, no gene assigned.
- 5 H2O + Glucomannan (n=6 repeat units, glc beta-1,4 man) => 2 D-Glucose + 4 D-Mannose in the cytosol. Hydrolysis of glucomannan, no gene assigned.
Subsystem: Mannan Metabolism

- 3 H2O + Beta-1,3/1,4-glucan (Barley, n=4, Glc beta1->3,4 Glc) => 4 D-Glucose in the cytosol. Glucan hydrolysis by beta-1,4- and beta-1,3 glucosidase, encoded by NZ_CP075979_1_180 or NZ_CP075979_1_392.
- 5 H2O + Beta-1,3/1,4-glucan (Barley, n=6, Glc beta1->3,4 Glc) => 6 D-Glucose in the cytosol. Glucan hydrolysis by beta-1,4- and beta-1,3 glucosidase, encoded by NZ_CP075979_1_180 or NZ_CP075979_1_392.
Subsystem: Glucan Metabolism

- 4-Aminobutanoate [cytosol] + L-Glutamate [extracellular space] <=> L-Glutamate [cytosol] + 4-Aminobutanoate [extracellular space]. 4-aminobutyrate/glutamate antiport, encoded by NZ_CP075979_1_2247.
Subsystem: Putative Transporters

- H+ [extracellular space] + D-Glutamate [extracellular space] => D-Glutamate [cytosol] + H+ [cytosol]. D glutamate transport in via proton symport, no gene assigned.
Subsystem: DGLU transport

- ATP + (R)-Glycerate => 3-Phospho-D-glycerate + ADP + H+ in the cytosol. Glycerate kinase (EC 2.7.1.31), encoded by NZ_CP075979_1_873 or NZ_CP075979_1_874.
Subsystem: Glyoxylate Metabolism

- Glycolate + O2 => Glyoxylate + Hydrogen peroxide in the cytosol. Glycolate oxidase (EC 1.1.3.15), encoded by NZ_CP075979_1_343.
Subsystem: Glyoxylate and dicarboxylate metabolism

- (R)-S-Lactoylglutathione <=> Reduced glutathione + Methylglyoxal in the cytosol. Glyoxalase I; Ni-dependent (EC 4.4.1.5), encoded by NZ_CP075979_1_460.
- ATP + D-Ribulose 5-phosphate => ADP + H+ + D-Ribulose 1,5-bisphosphate in the cytosol. Phosphoribulokinase (EC 2.7.1.19), no gene assigned.
Subsystem: Calvin cycle/Pentose phosphate pathway

- 2 Reduced glutathione + Hydrogen peroxide => Oxidized glutathione + 2 H2O in the cytosol. Glutathione peridoxase (EC 1.11.1.9), encoded by NZ_CP075979_1_1131 or NZ_CP075979_1_921.
Subsystem: Glutathione metabolism

- 2 H+ + NADH + Hydroxylamine => H2O + NAD+ + Ammonium in the cytosol. Hydroxylamine reductase (EC 1.7.99.1), encoded by NZ_CP075979_1_2764.
- Nitrate + Reduced thioredoxin => H2O + Nitrite + Oxidized thioredoxin in the cytosol. NTRARz, encoded by NZ_CP075979_1_803.
Subsystem: Nitrite metabolism

- Hydroxymethylglutaryl CoA C27H39N7O20P3S => Acetoacetate + Acetyl-CoA in the cytosol. Hydroxymethylglutaryl-CoA lyase (EC 4.1.3.4), no gene assigned.
Subsystem: Terpenoid backbone biosynthesis

- Acetyl-CoA + 20 H+ + 7 Malonyl-CoA + 14 NADPH => 7 CO2 + 8 CoA + 6 H2O + Hexadecanoate (n-C16:0) + 14 NADP+ in the cytosol. B-ketoacyl synthetase (palmitate, n-C16:0) (EC 2.3.1.85), encoded by NZ_CP075979_1_1254 or (NZ_CP075979_1_1254 and NZ_CP075979_1_1257).
Subsystem: Fatty acid elongation

- H2O + Laminaribiose => 2 D-Glucose in the cytosol. Laminaribiase, encoded by NZ_CP075979_1_180.
- 14 H2O + Laminarin (n=30 repeat units, beta -1,3 glc) => 15 Laminaribiose in the extracellular space. Laminarinase (extracellular), encoded by NZ_CP075979_1_392.
Subsystem: Laminarine Metabolism

- CoA + Malonate semialdehyde + NAD+ => Acetyl-CoA + CO2 + NADH in the cytosol. Methylmalonate-semialdehyde dehydrogenase (malonic semialdehyde) (EC 1.2.1.27), no gene assigned.
Subsystem: Inositol Metabolism

- NAD+ + D-Mannitol => D-Fructose + H+ + NADH in the cytosol. Mannitol dehydrogenase (fructose) (EC 1.1.1.67), no gene assigned.
- NAD+ + D-Mannitol <=> H+ + D-Mannose + NADH in the cytosol. Mannitol dehydrogenase (EC 1.1.1.255), no gene assigned.
Subsystem: Mannitol Metabolism

- H+ + 5,10-Methylenetetrahydrofolate + 2 NADH + Ferredoxin (oxidized form 4:2) <=> 5-Methyltetrahydrofolate + 2 NAD+ + Ferredoxin (reduced form 4:2) in the cytosol. 5,10-methylenetetrahydrofolate reductase (Ferredoxin) Electron bifurcating, no gene assigned.
Subsystem: Wood Ljungadhl Pathway

- 4.5 H+ [cytosol] + NADH [cytosol] + Ubiquinone-8 [cytosol] => NAD+ [cytosol] + Ubiquinol-8 [cytosol] + 3.5 H+ [extracellular space]. NADH dehydrogenase (ubiquinone-8 & 3.5 protons) (EC 1.6.5.3), encoded by NZ_CP075979_1_939.
- H+ + NADPH + Succinyl-CoA <=> CoA + NADP+ + Succinic semialdehyde in the cytosol. Succinyl-coA reductase (NADPH) (EC 1.2.1.76), encoded by NZ_CP075979_1_2617.
Subsystem: Oxidoreduction of electron transfer metabolites

- ATP + Deamino-NAD+ + L-Glutamine + H2O => AMP + L-Glutamate + H+ + NAD+ + Diphosphate in the cytosol. Nicotinate-mononucleotide adenylyltransferase (EC 6.3.5.1), encoded by NZ_CP075979_1_1242.
- Phosphate + N Ribosylnicotinamide C11H15N2O5 <=> H+ + Nicotinamide + Alpha-D-Ribose 1-phosphate in the cytosol. Purine nucleoside phosphorylase (EC 2.4.2.1), encoded by NZ_CP075979_1_1564 or NZ_CP075979_1_2674.
Subsystem: NAD Metabolism

- H+ + Nicotinate + 5-Phospho-alpha-D-ribose 1-diphosphate => Nicotinate D-ribonucleotide + Diphosphate in the cytosol. NAPRTase (EC 2.4.2.11), encoded by NZ_CP075979_1_1367.
Subsystem: Nicotinate and nicotinamide metabolism

- ATP + H2O => ADP + H+ + Phosphate in the cytosol. Nucleoside-triphosphatase (ATP) (EC 3.6.4.9), encoded by NZ_CP075979_1_1917 or NZ_CP075979_1_2220 or NZ_CP075979_1_2649 or NZ_CP075979_1_276.
- ATP + H2O => ADP + H+ + Phosphate in the cytosol. ATP maintenance requirement (EC 3.6.1.15, 3.6.1.3, 3.6.1.5), spontaneous (no gene).
Subsystem: Biomass and maintenance functions

- 2 H+ + Nitrate + Ferredoxin (reduced form 4:2) => H2O + Nitrite + Ferredoxin (oxidized form 4:2) in the cytosol. Nitrate reductase (ferredoxin), encoded by NZ_CP075979_1_1975 and NZ_CP075979_1_1976 and NZ_CP075979_1_1977.
- 5 H+ + Nitrite + 2 Ferredoxin (reduced form 4:2) => H2O + 2 Ferredoxin (oxidized form 4:2) + Hydroxylamine in the cytosol. Nitrite Reductase (hydroxylamine forming), encoded by NZ_CP075979_1_1602 and NZ_CP075979_1_1603 and NZ_CP075979_1_1604.
Subsystem: Nitrate Reduction Pathway

- DTDP-L-rhamnose + Undecaprenyl diphospho N-acetyl-glucosamine => DTDP + H+ + Rhamanosyl-N-acetylglucosamyl-undecaprenyl diphosphate in the cytosol. Rhamnosyltransferase (LPS O16 antigen biosynthesis), no gene assigned.
Subsystem: Arabinogalactan biosynthesis

- ATP [cytosol] + H2O [cytosol] + Ornithine [extracellular space] => ADP [cytosol] + H+ [cytosol] + Ornithine [cytosol] + Phosphate [cytosol]. Ornithine transport via ABC system (EC 3.6.3.21), encoded by NZ_CP075979_1_1493.
Subsystem: ORN transport

- H+ + Pyruvate + Lipoamide => CO2 + S-Acetyldihydrolipoamide in the cytosol. Pyruvate dehydrogenase (lipoamide) (EC 1.2.4.1), encoded by NZ_CP075979_1_1081.
- CoA + S-Acetyldihydrolipoamide <=> Acetyl-CoA + Dihydrolipoamide in the cytosol. Pyruvate dehydrogenase (dihydrolipoamide) reversible (EC 2.3.1.12), no gene assigned.
Subsystem: Gluconeogenesis

- NAD+ + Dihydrolipoamide => H+ + NADH + Lipoamide in the cytosol. Pyruvate dehydrogenase (dihydrolipoamide dehydrogenase) reversible (EC 1.8.1.4), encoded by NZ_CP075979_1_1081.
Subsystem: TCA cycle

- O2 + Pyridoxine => Hydrogen peroxide + Pyridoxal in the cytosol. Pyridoxine oxidase (EC 1.4.3.5), no gene assigned.
Subsystem: Vitamin B6 metabolism

- H2O + Raffinose => D-Fructose + Melibiose in the cytosol. Raffinose hydrolyzing enzyme (EC 3.2.1.26), encoded by NZ_CP075979_1_1218 or NZ_CP075979_1_1694.
Subsystem: Raffinose Metabolism

- H2O + Raffinose => D-Fructose + Melibiose in the periplasm. Raffinose hydrolase (EC 3.2.1.26), encoded by NZ_CP075979_1_1218.
Subsystem: Alternate Carbon source

- O2 + D-Ribulose 1,5-bisphosphate => 2-Phosphoglycolate + 3-Phospho-D-glycerate + 2 H+ in the cytosol. Ribulose-bisphosphate carboxylase (EC 4.1.1.39), no gene assigned.
Subsystem: Carbon fixation

- Fe2+ + Sirohydrochlorin 2 => 2 H+ + Siroheme in the cytosol. SHCHF2, no gene assigned.
Subsystem: Cofactor Metabolism

- Sirohydrochlorin + Iron(II) mycobactin T => 3 H+ + Siroheme + Mycobactin T in the cytosol. SHCHF3, no gene assigned.
Subsystem: Porphyrin Metabolism

- D-Fructose 6-phosphate + UDPglucose => H+ + Sucrose 6-phosphate + UDP in the cytosol. Sucrose phosphate synthase (EC 2.4.1.14), no gene assigned.
Subsystem: Glycogen and sucrose metabolism

- ATP [cytosol] + H2O [cytosol] + Succinate [extracellular space] => ADP [cytosol] + H+ [cytosol] + Phosphate [cytosol] + Succinate [cytosol]. Succinate transport via ABC system, encoded by NZ_CP075979_1_1455.
Subsystem: SUCC transport

- Hydrogen peroxide + Reduced thioredoxin => 2 H2O + Oxidized thioredoxin in the cytosol. Hydrogen peroxide reductase (thioredoxin) (EC 1.11.1.16), encoded by NZ_CP075979_1_1131 or NZ_CP075979_1_295 or NZ_CP075979_1_803 or (NZ_CP075979_1_2537 and NZ_CP075979_1_295) or (NZ_CP075979_1_295 and NZ_CP075979_1_751).
Subsystem: Cofactor and Prosthetic Group Metabolism

- H2O + Thiamin => 4-Amino-5-hydroxymethyl-2-methylpyrimidine + 4-Methyl-5-(2-hydroxyethyl)-thiazole + H+ in the cytosol. Thiaminase (EC 3.5.99.2), encoded by NZ_CP075979_1_2726.
Subsystem: Thiamine metabolism

- H2O + UDP-N-acetyl-D-glucosamine => N-Acetyl-D-mannosamine + H+ + UDP in the cytosol. UDP-N-acetyl-D-glucosamine 2-epimerase (Hydrolysis) (EC 5.1.3.7), encoded by NZ_CP075979_1_2382.
Subsystem: Aminosugar metabolism

- 2 H+ + H2O + Urea => CO2 + 2 Ammonium in the cytosol. Urease (EC 3.5.1.5), no gene assigned.
Subsystem: UREA CYCLE

- H+ + NADH + O2 + Toluene => H2O + NAD+ + Benzyl alcohol in the cytosol. Toluene monooxygenase  pWW0 (EC 1.14.13, 1.14.13.), no gene assigned.
Subsystem: Aromatic Compounds Degradation, Toluene Pathway